Galactose metabolism in Mobiluncus holmesii ATCC 35242
Subsystem of 887899.3 (emmamglass/ProbioticsAndWomensHealth), a genome-scale metabolic model of Mobiluncus holmesii ATCC 35242. It holds 17 reactions and 10 genes.
The model file names no subsystems; reactions are grouped by the subsystem or pathway that their identifiers have in BiGG, VMH, KEGG or MetaCyc, so a group may be only a fragment of its pathway.
Gene identifiers with a prefix, such as alo:CRK57380, appear to be sequence matches in KEGG and can belong to other species.

1. ATP:D-tagatose-6-phosphate 1-phosphotransferase (rxn33087_c), EC 2.7.1.11, 2.7.1.144, 2.7.1.56
   ATP + D-Tagatose 6-phosphate <-> D-Tagatose 1,6-biphosphate + ADP + H+  (cytosol)
   Genes: alo:CRK57380 or mcu:HMPREF0573_10271

2. CTP:D-Tagatose 6-phosphate 1-phosphotransferase (rxn32803_c), EC 2.7.1.11
   CTP + D-Tagatose 6-phosphate <-> H+ + CDP + D-Tagatose 1,6-biphosphate  (cytosol)
   Genes: mcu:HMPREF0573_10271

3. ITP:D-Tagatose 6-phosphate 1-phosphotransferase (rxn32571_c), EC 2.7.1.11
   ITP + D-Tagatose 6-phosphate <-> H+ + IDP + D-Tagatose 1,6-biphosphate  (cytosol)
   Genes: mcu:HMPREF0573_10271

4. UTP:D-Tagatose 6-phosphate 1-phosphotransferase (rxn32492_c), EC 2.7.1.11
   UTP + D-Tagatose 6-phosphate <-> UDP + H+ + D-Tagatose 1,6-biphosphate  (cytosol)
   Genes: mcu:HMPREF0573_10271

5. Lactose galactohydrolase (rxn35560_c), EC 3.2.1.108
   beta-Lactose + H2O <-> beta D-Galactose + ALPHA-D-GLUCOSE  (cytosol)
   Genes: mcu:HMPREF0573_10985 or tsc:TSC_c19250

6. Melibiose Galactohydrolase (rxn15139_c), EC 3.2.1.22
   Melibiose + H2O <-> alpha-D-Galactose + ALPHA-D-GLUCOSE  (cytosol)
   Genes: mcu:HMPREF0573_10246

7. R06070 (rxn38342_c), EC 3.2.1.-, 3.2.1.22
   Melitose + H2O <-> Sucrose + alpha-D-Galactose  (cytosol)
   Genes: mcu:HMPREF0573_10246

8. R03634 (rxn38341_c), EC 3.2.1.22
   Stachyose + H2O <-> Melitose + alpha-D-Galactose  (cytosol)
   Genes: mcu:HMPREF0573_10246

9. Manninotriose Galactohydrolase (rxn34778_c), EC 3.2.1.22
   Manninotriose + H2O <-> Galactose + Melibiose  (cytosol)
   Genes: mcu:HMPREF0573_10246

10. Galactosylglycerol Galactohydrolase (rxn34772_c), EC 3.2.1.22
   Galactosylglycerol + H2O <-> Glycerol + Galactose  (cytosol)
   Genes: mcu:HMPREF0573_10246

11. Melibiitol Galactohydrolase (rxn34777_c), EC 3.2.1.22
   Melibiitol + H2O <-> Sorbitol + Galactose  (cytosol)
   Genes: mcu:HMPREF0573_10246

12. Epimelibiose Galactohydrolase (rxn34769_c), EC 3.2.1.22
   Epimelibiose + H2O <-> D-Mannose + Galactose  (cytosol)
   Genes: mcu:HMPREF0573_10246

13. 3-O-Alpha-D-Galactosyl-1D-Myo-Inositol Galactohydrolase (rxn34779_c), EC 3.2.1.22
   Galactinol + H2O <-> L-Inositol + Galactose  (cytosol)
   Genes: mcu:HMPREF0573_10246

14. ATP:D-galactose 1-phosphotransferase (rxn34770_c), EC 2.7.1.6
   ATP + Galactose <-> ADP + H+ + D-Galactose 1-phosphate  (cytosol)
   Genes: mcu:HMPREF0573_10904

15. UDPglucose:alpha-D-galactose-1-phosphate uridylyltransferase (rxn00701_c), EC 2.7.7.12
   UDP-glucose + D-Galactose 1-phosphate <-> UDP-galactose + Glucose-1-phosphate  (cytosol)
   Genes: mcu:HMPREF0573_10903 or mhz:Metho_1097

16. UDP-D-galactopyranose furanomutase (rxn00358_c), EC 5.4.99.9
   UDP-galactose <-> UDP-D-galacto-1,4-furanose  (cytosol)
   Genes: mcu:HMPREF0573_10680

17. 4-epimerase (rxn38829_c), EC 5.1.3.2
   UDP-glucose <-> UDP-galactose  (cytosol)
   Genes: mcu:HMPREF0573_10655

Genes: alo:CRK57380, mcu:HMPREF0573_10271, mcu:HMPREF0573_10680, mcu:HMPREF0573_10985, tsc:TSC_c19250, mcu:HMPREF0573_10903, mhz:Metho_1097, mcu:HMPREF0573_10246, mcu:HMPREF0573_10655, mcu:HMPREF0573_10904